One subsystem of AGORA2 Escherichia coli EC4402, a genome-scale metabolic model of Escherichia coli EC4402, version 2.01: 16 reactions and 31 genes.

1. ADP:alpha-D-aldose-1-phosphate adenylyltransferase
   ADP + beta-L-Aldose 1-phosphate <=> ADP-aldose + phosphate  (cytosol)
   Genes: WP_001090366.1

2. Amide hydrolase
   Amide + H2O <=> R total + Ammonium  (cytosol)
   Genes: ECEC4402_RS26465 or WP_001301638.1

3. cyclic 2,3-diphosphoglycerate synthase
   2,3-bisphosphonato-D-glycerate(5-) + ATP + H+ <=> ADP + Cyclic 2,3-bisphospho-D-glycerate + phosphate  (cytosol)
   Genes: WP_001219242.1 or ECEC4402_RS19545

4. D-Glyceraldehyde 3-phosphate phosphatase
   L-arginine + Glyceraldehyde 3-phosphate <=> H+ + L-N2-(2-Carboxyethyl)arginine + phosphate  (cytosol)
   Genes: WP_000357265.1 or ECEC4402_RS22015

5. Carboxylic Acid Dissociation, EC 4.2.1.1
   CO2 + H2O <=> H+ + Bicarbonate  (cytosol)
   Genes: (WP_000658652.1 or ECEC4402_RS02730 or ECEC4402_RS01275) or WP_000651595.1

6. Peptidylproline Cis-Trans-Isomerase, EC 5.2.1.8
   Peptidylproline-(Omega=0) <=> Peptidylproline-(Omega=180)  (cytosol)
   Genes: WP_000861334.1

7. Aminoacyl-tRNA Aminoacylhydrolase, EC 3.1.1.29
   N-Substituted-Aminoacyl-tRNA + H2O => N-Substituted-Amino-Acid + tRNA  (cytosol)
   Genes: ECEC4402_RS25720

8. S-Adenosyl-L-Methionine:2- (3-Carboxy-3-Aminopropyl)-L-Histidine Methyltransferase, EC 2.1.1.98
   Peptide-2-[3-Carboxy-3-(Methylammonio)Propyl]-L-Histidine + S-Adenosyl-L-homocysteine + H+ <=> Peptide-2-(3-Carboxy-3-Aminopropyl)-L-Histidine + S-Adenosyl-L-methionine  (cytosol)
   Genes: ECEC4402_RS07200 or WP_000838077.1 or WP_000068725.1

9. alcohol:NAD+ oxidoreductase
   2-Hydroxymethylnaphthalene + NAD+ <=> 2-Naphthaldehyde + H+ + NADH  (cytosol)
   Genes: ECEC4402_RS09485 or ECEC4402_RS02665 or ECEC4402_RS11110 or ECEC4402_RS28150 or ECEC4402_RS24175

10. alcohol:NAD+ oxidoreductase
   1-Hydroxymethylnaphthalene + NAD+ <=> 1-Naphthaldehyde + H+ + NADH  (cytosol)
   Genes: ECEC4402_RS09485 or ECEC4402_RS02665 or ECEC4402_RS24175 or ECEC4402_RS11110 or ECEC4402_RS28150

11. Orthophosphoric-monoester phosphohydrolase (alkaline optimum)
   H2O + Phosphate monoester <=> H+ + alcohol + phosphate  (cytosol)
   Genes: WP_000985542.1 or WP_000114286.1

12. NAD+:peptide-diphthamide N-(ADP-D-ribosyl)transferase
   NAD+ + Peptide diphthamide <=> H+ + Nicotinamide + Peptide N-(ADP-D-ribosyl)diphthamide  (cytosol)
   Genes: ECEC4402_RS28750 or WP_000477811.1

13. primary_alcohol:NAD+ oxidoreductase
   Primary alcohol + NAD+ <=> Aldehyde + H+ + NADH  (cytosol)
   Genes: ECEC4402_RS28150 or ECEC4402_RS11110 or ECEC4402_RS24175 or ECEC4402_RS02665 or ECEC4402_RS09485

14. [Acetyl-CoA carboxylase] phosphate phosphohydrolase
   [Acetyl-CoA carboxylase] phosphate + H2O <=> [Acetyl-CoA carboxylase] + H+ + phosphate  (cytosol)
   Genes: WP_000482901.1 or WP_000057871.1

15. Peroxidase (Multiple Substrates), EC 1.11.1.21, 1.11.1.6, 1.11.1.7
   Hydrogen peroxide + methanol => formaldehyde + 2 H2O  (cytosol)
   Genes: (WP_000488340.1 or ECEC4402_RS06560 or ECEC4402_RS26390 or ECEC4402_RS12795) or (ECEC4402_RS26390 or ECEC4402_RS06560)

16. Secondary_alcohol:NAD+ oxidoreductase
   Secondary alcohol + NAD+ <=> H+ + Ketone + NADH  (cytosol)
   Genes: ECEC4402_RS02665 or ECEC4402_RS09485 or ECEC4402_RS24175 or ECEC4402_RS28150 or ECEC4402_RS11110

Genes: WP_001090366.1, ECEC4402_RS26465, WP_001301638.1, WP_001219242.1, ECEC4402_RS19545, WP_000357265.1, ECEC4402_RS22015, WP_000658652.1, ECEC4402_RS02730, ECEC4402_RS01275, WP_000651595.1, WP_000861334.1, ECEC4402_RS25720, ECEC4402_RS07200, WP_000838077.1, WP_000068725.1, ECEC4402_RS09485, ECEC4402_RS02665, ECEC4402_RS11110, ECEC4402_RS28150, ECEC4402_RS24175, WP_000985542.1, WP_000114286.1, ECEC4402_RS28750, WP_000477811.1, WP_000482901.1, WP_000057871.1, WP_000488340.1, ECEC4402_RS06560, ECEC4402_RS26390, ECEC4402_RS12795

Subsystem: Miscellaneous